Galactose Degradation/Leloir Pathway (SMP0427810)

Organism: Yersinia pseudotuberculosis YPIII
Category: Metabolite Pathway / Metabolic
Propagated by homology from SMP0000903

Description:
The degradation of galactose, also known as Leloir pathway, requires 3 main enzymes once Beta-D-galactose has been converted to galactose through an Aldose-1-epimerase. These are: galactokinase , galactose-1-phosphate uridylyltransferase and UDP-glucose 4-epimerase. Beta-D-galactose can be uptaken from the environment through a galactose proton symporter. It can also be produced by lactose degradation involving a lactose permease to uptake lactose from the environment and a beta-galactosidase to turn lactose into Beta-D-galactose. Galactose is degraded through the following process: Beta-D-galactose is introduced into the cytoplasm through a galactose proton symporter, or it can be synthesized from an alpha lactose that is introduced into the cytoplasm through a lactose permease. Alpha lactose interacts with water through a beta-galactosidase resulting in a beta-D-glucose and beta-D-galactose. Beta-D-galactose is isomerized into D-galactose. D-Galactose undergoes phosphorylation through a galactokinase, hence producing galactose 1 phosphate. On the other side of the pathway, a gluose-1-phosphate (product of the interaction of alpha-D-glucose 6-phosphate with a phosphoglucomutase resulting in a alpha-D-glucose-1-phosphate, an isomer of Glucose 1-phosphate, or an isomer of Beta-D-glucose 1-phosphate) interacts with UTP and a hydrogen ion in order to produce a uridine diphosphate glucose. This is followed by the interaction of galactose-1-phosphate with an established amount of uridine diphosphate glucose through a galactose-1-phosphate uridylyltransferase, which in turn output a glucose-1-phosphate and a uridine diphosphate galactose. The glucose -1-phosphate is transformed into a uridine diphosphate glucose through UTP--glucose-1-phosphate uridylyltransferase. The product, uridine diphosphate glucose, can undergo a reversible reaction in which it can be turned into uridine diphosphategalactose through an UDP-glucose 4-epimerase, and so the cycle can keep going as long as more lactose or galactose is imported into the cell.